gamma-resorcylate degradation II in an organism or community that the file does not name
Subsystem of Faecimonas_sp017886705_corn_gapFilled_adapted (ParkinsonLab/Chicken_microbiome), a genome-scale metabolic model of an organism or community that the file does not name. It holds 3 reactions and 1 gene.

reaction | equation | compartment | EC | gene rule | PMID
rxn02141_c0: 3-oxoadipate:NAD+ oxidoreductase | H+ + NADH + Maleylacetate -> NAD + 3-Oxoadipate | cytosol | 1.3.1.32 | k141_131_7979_9397 | -
rxn02142_c0: 3-oxoadipate:NADP+ oxidoreductase | H+ + NADPH + Maleylacetate -> NADP + 3-Oxoadipate | cytosol | 1.3.1.32 | k141_131_7979_9397 | -
rxn16086_c0: maleylacetate reductase | H+ + NADH + 5-Methylmaleylacetate -> NAD + 2-Methyl-3-oxoadipate | cytosol | 1.3.1.32 | k141_131_7979_9397 | -